SR_RA (itsamit/BovineGut): Inositol phosphate metabolism
Organism: an organism or community that the file does not name
7 reactions and 8 genes.
The model file names no subsystems; reactions are grouped by the subsystem or pathway that their identifiers have in BiGG, VMH, KEGG or MetaCyc, so a group may be only a fragment of its pathway.

1. ATP:1D-myo-inositol-1,3,4-trisphosphate 5-phosphotransferase (rxn02456_c0sr), EC 2.7.1.134, 2.7.1.159
   Inositol 1,3,4-trisphosphate + ATP <-> Inositol 1,3,4,5-tetrakisphosphate + ADP  (c0sr)
   Genes: fig|6666666.1104745.peg.193 or fig|6666666.1104745.peg.1081

2. ATP:1D-myo-inositol-1,4,5-trisphosphate 3-phosphotransferase (rxn02460_c0sr), EC 2.7.1.127
   Ins(1,4,5)P3 + ATP <-> ADP + Inositol 1,3,4,5-tetrakisphosphate  (c0sr)
   Genes: fig|6666666.1104745.peg.2172

3. ATP:1D-myo-inositol-1,3,4-trisphosphate 6-phosphotransferase (rxn02457_c0sr), EC 2.7.1.159
   ATP + Inositol 1,3,4-trisphosphate <-> Inositol 1,3,4,6-tetrakisphosphate + ADP  (c0sr)
   Genes: fig|6666666.1104745.peg.193 or fig|6666666.1104745.peg.1081

4. 3D 3 54 Trihydroxycyclohexane 1 2 dione acylhydrolase decyclizing (rxn12147_c0sr), EC 3.7.1.-, 3.7.1.22
   DKDI + H2O -> 5-Deoxy glucuronic acid + H+  (c0sr)
   Genes: fig|6666666.1104745.peg.1707

5. ATP:1D-myo-inositol-1,3,4-trisphosphate 5-phosphotransferase (rxn02456_c0ra), EC 2.7.1.134, 2.7.1.159
   Inositol 1,3,4-trisphosphate + ATP <-> Inositol 1,3,4,5-tetrakisphosphate + ADP  (c0ra)
   Genes: fig|6666666.1104744.peg.1260 or fig|6666666.1104744.peg.4226 or fig|6666666.1104744.peg.2429

6. ATP:1D-myo-inositol-1,3,4-trisphosphate 6-phosphotransferase (rxn02457_c0ra), EC 2.7.1.159
   ATP + Inositol 1,3,4-trisphosphate <-> Inositol 1,3,4,6-tetrakisphosphate + ADP  (c0ra)
   Genes: fig|6666666.1104744.peg.2429 or fig|6666666.1104744.peg.1260 or fig|6666666.1104744.peg.4226

7. myo inositol hexakisphosphate 4 phosphohydrolase (rxn02418_c0ra), EC 3.1.3.26, 3.1.3.62
   Phytate + H2O <-> Inositol 1,2,3,5,6-pentakisphosphate + Phosphate + H+  (c0ra)
   Genes: fig|6666666.1104744.peg.1937

Genes: fig|6666666.1104745.peg.193, fig|6666666.1104745.peg.1081, fig|6666666.1104745.peg.2172, fig|6666666.1104745.peg.1707, fig|6666666.1104744.peg.1260, fig|6666666.1104744.peg.4226, fig|6666666.1104744.peg.2429, fig|6666666.1104744.peg.1937